Pentose phosphate pathway in Enterococcus faecium UAA944
Subsystem of AGORA2 Enterococcus faecium UAA944, a genome-scale metabolic model of Enterococcus faecium UAA944, version 2.01. It holds 24 reactions and 21 genes.

- ATP + 2-deoxy-D-ribose => 2-deoxy-D-ribose 5-phosphate(2-) + ADP + H+ in the cytosol. Deoxyribokinase (EC 2.7.1.15), encoded by SKO_RS05275.
- 2-deoxy-D-ribose 5-phosphate(2-) <=> Acetaldehyde + Glyceraldehyde 3-phosphate in the cytosol. 2-Deoxy-D-ribose-5-phosphate acetaldehyde-lyase (EC 4.1.2.4), encoded by SKO_RS03835.
- 2-Dehydro-3-deoxy-D-gluconate 6-phosphate <=> Glyceraldehyde 3-phosphate + Pyruvate in the cytosol. 2-dehydro-3-deoxy-D-gluconate-6-phosphate (EC 4.1.2.14), encoded by 1157465.3.240_1.peg.
- Glyceraldehyde 3-phosphate + Sedoheptulose 7-phosphate <=> D-Erythrose 4-phosphate + D-Fructose 6-phosphate in the cytosol. Transaldolase (EC 2.2.1.2), encoded by 1157465.3.2114_41.peg.
- Sedoheptulose 1,7-bisphosphate <=> Dihydroxyacetone phosphate + D-Erythrose 4-phosphate in the cytosol. Sedoheptulose 1,7-bisphosphate D-glyceraldehyde-3-phosphate-lyase (EC 4.1.2.13), encoded by SKO_RS13560.
- D-Erythrose 4-phosphate + D-xylulose 5-phosphate(2-) <=> D-Fructose 6-phosphate + Glyceraldehyde 3-phosphate in the cytosol. Transketolase (EC 2.2.1.1), encoded by 1157465.3.2325_42.peg.
- alpha-D-Ribose 5-phosphate + D-xylulose 5-phosphate(2-) <=> Glyceraldehyde 3-phosphate + Sedoheptulose 7-phosphate in the cytosol. Transketolase (EC 2.2.1.1), encoded by 1157465.3.2325_42.peg.
- ATP + Sedoheptulose 7-phosphate => ADP + H+ + Sedoheptulose 1,7-bisphosphate in the cytosol. ATPSedoheptulose 7-phosphate 1-phosphotransferase (EC 2.7.1.11), encoded by SKO_RS06785.
- 2-Deoxy-D-ribose 1-phosphate <=> 2-deoxy-D-ribose 5-phosphate(2-) in the cytosol. 2-Deoxy-D-Ribose 1-Phosphate 1, 5-Phosphomutase Ec:5.4.2.7, encoded by SKO_RS03865.
- beta-D-glucose 6-phosphate + NADP+ <=> 6-phospho-D-glucono-1,5-lactone + H+ + NADPH in the cytosol. beta-D-Glucose-6-phosphateNADP+ 1-oxoreductase (EC 1.1.1.49), encoded by 1157465.3.700_46.peg.
- 6-phospho-D-glucono-1,5-lactone + H2O => 6-Phospho-D-gluconate + H+ in the cytosol. 6-Phosphogluconolactonase (EC 3.1.1.31), encoded by 1157465.3.973_32.peg.
- 6-Phospho-D-gluconate + NADP+ => CO2 + NADPH + D-ribulose 5-phosphate(2-) in the cytosol. Phosphogluconate Dehydrogenase (EC 1.1.1.351, 1.1.1.44), encoded by 1157465.3.1484_18.peg or 1157465.3.2127_18.peg.
- D-ribulose 5-phosphate(2-) <=> D-xylulose 5-phosphate(2-) in the cytosol. Ribulose 5-Phosphate 3-Epimerase (EC 5.1.3.1), encoded by SKO_RS06400.
- alpha-D-Ribose 5-phosphate <=> D-ribulose 5-phosphate(2-) in the cytosol. Ribose-5-Phosphate Isomerase (EC 5.3.1.6), encoded by 1157465.3.70_39.peg.
- D-Glucose 6-phosphate + NADP+ => 6-phospho-D-glucono-1,5-lactone + H+ + NADPH in the cytosol. glucose 6-phosphate dehydrogenase, encoded by 1157465.3.700_46.peg.
- ATP + D-gluconate => 6-Phospho-D-gluconate + ADP + H+ in the cytosol. gluconokinase (EC 2.7.1.12), encoded by SKO_RS05625.
- beta D-glucose + NAD+ <=> Gluconolactone + H+ + NADH in the cytosol. beta-D-Glucose:NAD+ 1-oxoreductase (EC 1.1.1.47), encoded by 1157465.3.1979_16.peg or 1157465.3.2154_16.peg.
- beta D-glucose + NADP+ <=> Gluconolactone + H+ + NADPH in the cytosol. beta-D-Glucose:NADP+ 1-oxoreductase (EC 1.1.1.47), encoded by 1157465.3.1979_16.peg or 1157465.3.2154_16.peg.
- alpha-D-Ribose 1-phosphate <=> alpha-D-Ribose 5-phosphate in the cytosol. Phosphopentomutase (EC 5.4.2.-, 5.4.2.2, 5.4.2.7), encoded by SKO_RS03865.
- ATP + alpha-D-Ribose 5-phosphate <=> AMP + H+ + 5-Phospho-alpha-D-ribose 1-diphosphate in the cytosol. Phosphoribosylpyrophosphate Synthetase (EC 2.7.6.1), encoded by SKO_RS06320 or SKO_RS12815.
- ATP + D-ribose => ADP + H+ + alpha-D-Ribose 5-phosphate in the cytosol. Ribokinase (EC 2.7.1.15), encoded by SKO_RS05275.
- ATP + D-ribulose => ADP + H+ + D-ribulose 5-phosphate(2-) in the cytosol. D-Ribulokinase (EC 2.7.1.47), encoded by SKO_RS15610.
- ATP + L-Ribulose => ADP + H+ + L-Ribulose 5-phosphate in the cytosol. L-ribulokinase (L-ribulose) (EC 2.7.1.16), encoded by SKO_RS15610.
- ATP + D-xylulose => ADP + H+ + D-xylulose 5-phosphate(2-) in the cytosol. Xylulokinase (EC 2.7.1.17), encoded by SKO_RS06070.